One subsystem of Cecum.out.p_ctg.gfa.seq.fa.len.circular.fa.009 (ParkinsonLab/ChickenGIT_modeling), a genome-scale metabolic model of an organism or community that the file does not name: 7 reactions and 5 genes.

1. ATP:L-aspartate 4-phosphotransferase, EC 2.7.2.4
   ATP + L-Aspartate <=> ADP + 4-Phospho-L-aspartate  (cytosol)
   Genes: Cecum_out_p_ctg_gfa_seq_fa_len_circular__8661_9836

2. L-Aspartate-4-semialdehyde:NADP+ oxidoreductase (phosphorylating), EC 1.2.1.11
   Phosphate + NADP + L-Aspartate4-semialdehyde <=> H+ + NADPH + 4-Phospho-L-aspartate  (cytosol)
   Genes: Cecum_out_p_ctg_gfa_seq_fa_len_circular__1250205_1249186

3. L-Aspartate-4-semialdehyde hydro-lyase (adding pyruvate and cyclizing), EC 4.3.3.7, 4.2.1.52
   Pyruvate + L-Aspartate4-semialdehyde => H2O + H+ + (2S,4S)-4-Hydroxy-2,3,4,5-tetrahydrodipicolinate  (cytosol)
   Genes: Cecum_out_p_ctg_gfa_seq_fa_len_circular__1242430_1241576

4. 2,3,4,5-Tetrahydrodipicolinate:NAD+ oxidoreductase, EC 1.17.1.8, 1.3.1.26
   H+ + NADH + (2S,4S)-4-Hydroxy-2,3,4,5-tetrahydrodipicolinate => H2O + NAD + tetrahydrodipicolinate  (cytosol)
   Genes: Cecum_out_p_ctg_gfa_seq_fa_len_circular__1241546_1240800

5. 2,3,4,5-Tetrahydrodipicolinate:NADP+ oxidoreductase, EC 1.17.1.8, 1.3.1.26
   H+ + NADPH + (2S,4S)-4-Hydroxy-2,3,4,5-tetrahydrodipicolinate => H2O + NADP + tetrahydrodipicolinate  (cytosol)
   Genes: Cecum_out_p_ctg_gfa_seq_fa_len_circular__1241546_1240800

6. LL-2,6-Diaminoheptanedioate 2-epimerase, EC 5.1.1.7
   LL-2,6-Diaminopimelate <=> meso-2,6-Diaminopimelate  (cytosol)
   Genes: Cecum_out_p_ctg_gfa_seq_fa_len_circular__147350_146535

7. meso-2,6-diaminoheptanedioate carboxy-lyase (L-lysine-forming), EC 4.1.1.20
   H+ + meso-2,6-Diaminopimelate => CO2 + L-Lysine  (cytosol)

Subsystem: L-lysine biosynthesis II